Model Exported from COBRA Toolbox (pwendering/COMMIT): Transport (part 2 of 2)
Organism: an organism or community that the file does not name
259 reactions and 117 genes.
The model file names no subsystems; reactions are grouped by the subsystem or pathway that their identifiers have in BiGG, VMH, KEGG or MetaCyc, so a group may be only a fragment of its pathway.

111. MNXR102519_e
   H2O [cytosol] + ATP [cytosol] + Phosphatidylglycerol (dihexadecanoyl, n-C16:0) [cytosol] → H+ [cytosol] + ADP [cytosol] + Phosphate [cytosol] + Phosphatidylglycerol (dihexadecanoyl, n-C16:0) [extracellular space]
   Genes: Soil772|Soil772.peg.407 or Soil772|Soil772.peg.568

112. MNXR102520_e
   H2O [cytosol] + ATP [cytosol] + Phosphatidylglycerol (dihexadec-9-enoyl, n-C16:1) [cytosol] → H+ [cytosol] + ADP [cytosol] + Phosphate [cytosol] + Phosphatidylglycerol (dihexadec-9-enoyl, n-C16:1) [extracellular space]
   Genes: Soil772|Soil772.peg.407 or Soil772|Soil772.peg.568

113. MNXR102521_e
   H2O [cytosol] + ATP [cytosol] + Phosphatidylglycerol (dioctadecanoyl, n-C18:0) [cytosol] → H+ [cytosol] + ADP [cytosol] + Phosphate [cytosol] + Phosphatidylglycerol (dioctadecanoyl, n-C18:0) [extracellular space]
   Genes: Soil772|Soil772.peg.407 or Soil772|Soil772.peg.568

114. MNXR102524_e
   Phosphatidylglycerol (dioctadec-11-enoyl, n-C18:1) [cytosol] + H2O [cytosol] + ATP [cytosol] → H+ [cytosol] + ADP [cytosol] + Phosphate [cytosol] + Phosphatidylglycerol (dioctadec-11-enoyl, n-C18:1) [extracellular space]
   Genes: Soil772|Soil772.peg.407 or Soil772|Soil772.peg.568

115. MNXR102550_e
   H2O [cytosol] + ATP [cytosol] + Phosphatidylglycerophosphate (didodecanoyl, n-C12:0) [cytosol] → H+ [cytosol] + ADP [cytosol] + Phosphate [cytosol] + Phosphatidylglycerophosphate (didodecanoyl, n-C12:0) [extracellular space]
   Genes: Soil772|Soil772.peg.407 or Soil772|Soil772.peg.568 or Soil772|Soil772.peg.926

116. MNXR102551_e
   H2O [cytosol] + ATP [cytosol] + Phosphatidylglycerophosphate (ditetradecanoyl, n-C14:0) [cytosol] → H+ [cytosol] + ADP [cytosol] + Phosphate [cytosol] + Phosphatidylglycerophosphate (ditetradecanoyl, n-C14:0) [extracellular space]
   Genes: Soil772|Soil772.peg.407 or Soil772|Soil772.peg.568

117. MNXR102552_e
   H2O [cytosol] + ATP [cytosol] + Phosphatidylglycerophosphate (ditetradec-7-enoyl, n-C14:1) [cytosol] → H+ [cytosol] + ADP [cytosol] + Phosphate [cytosol] + Phosphatidylglycerophosphate (ditetradec-7-enoyl, n-C14:1) [extracellular space]
   Genes: Soil772|Soil772.peg.407 or Soil772|Soil772.peg.568

118. MNXR102553_e
   H2O [cytosol] + ATP [cytosol] + Phosphatidylglycerophosphate (dihexadecanoyl, n-C16:0) [cytosol] → H+ [cytosol] + ADP [cytosol] + Phosphate [cytosol] + Phosphatidylglycerophosphate (dihexadecanoyl, n-C16:0) [extracellular space]
   Genes: Soil772|Soil772.peg.407 or Soil772|Soil772.peg.568 or Soil772|Soil772.peg.926

119. MNXR102554_e
   H2O [cytosol] + ATP [cytosol] + Phosphatidylglycerophosphate (dihexadec-9-enoyl, n-C16:1) [cytosol] → H+ [cytosol] + ADP [cytosol] + Phosphate [cytosol] + Phosphatidylglycerophosphate (dihexadec-9-enoyl, n-C16:1) [extracellular space]
   Genes: Soil772|Soil772.peg.407 or Soil772|Soil772.peg.568 or Soil772|Soil772.peg.926

120. MNXR102555_e
   H2O [cytosol] + ATP [cytosol] + Phosphatidylglycerophosphate (dioctadecanoyl, n-C18:0) [cytosol] → H+ [cytosol] + ADP [cytosol] + Phosphate [cytosol] + Phosphatidylglycerophosphate (dioctadecanoyl, n-C18:0) [extracellular space]
   Genes: Soil772|Soil772.peg.407 or Soil772|Soil772.peg.568 or Soil772|Soil772.peg.926

121. MNXR102558_e
   H2O [cytosol] + ATP [cytosol] + Phosphatidylglycerophosphate (dioctadec-11-enoyl, n-C18:1) [cytosol] → H+ [cytosol] + ADP [cytosol] + Phosphate [cytosol] + Phosphatidylglycerophosphate (dioctadec-11-enoyl, n-C18:1) [extracellular space]
   Genes: Soil772|Soil772.peg.407 or Soil772|Soil772.peg.568 or Soil772|Soil772.peg.926

122. MNXR102870_e
   H2O [cytosol] + ATP [cytosol] + Phosphate [extracellular space] → H+ [cytosol] + ADP [cytosol] + 2 Phosphate [cytosol]
   Genes: Soil772|Soil772.peg.3081 or (Soil772|Soil772.peg.757 and Soil772|Soil772.peg.758 and Soil772|Soil772.peg.759 and Soil772|Soil772.peg.760)

123. MNXR102872_e
   H+ [extracellular space] + Phosphate [extracellular space] ⇌ H+ [cytosol] + Phosphate [cytosol]
   Genes: Soil772|Soil772.peg.2669

124. MNXR100808_e
   Diphosphate [cytosol] + H2O [cytosol] → 2 Phosphate [cytosol] + H+ [extracellular space]
   Genes: Soil772|Soil772.peg.3043

125. MNXR104068_e
   3 H+ [cytosol] + Ferredoxin (reduced form 4:2) [cytosol] + NAD+ [cytosol] → NADH [cytosol] + Ferredoxin (oxidized form 4:2) [cytosol] + 2 H+ [extracellular space]
   Genes: Soil772|Soil772.peg.1007

126. MNXR104351_e
   H2O [cytosol] + ATP [cytosol] + L-Serine [extracellular space] → H+ [cytosol] + L-Serine [cytosol] + ADP [cytosol] + Phosphate [cytosol]
   Genes: Soil772|Soil772.peg.207

127. MNXR104352_c
   H+ [extracellular space] + L-Serine [extracellular space] ⇌ H+ [cytosol] + L-Serine [cytosol]
   Genes: Soil772|Soil772.peg.276

128. MNXR104805_e
   NADH [cytosol] + NADP+ [cytosol] + 2 H+ [extracellular space] → 2 H+ [cytosol] + NADPH [cytosol] + NAD+ [cytosol]
   Genes: Soil772|Soil772.peg.1402

129. MNXR104971_e
   H+ [extracellular space] + Tetradecanoate (n-C14:0) [extracellular space] → H+ [cytosol] + Tetradecanoate (n-C14:0) [cytosol]
   Genes: Soil772|Soil772.peg.513

130. MNXR136581_c
   H+ [cytosol] + Diphosphate [cytosol] → H+ [extracellular space] + PPi [extracellular space]
   Genes: Soil772|Soil772.peg.2669

131. MNXR96495_c
   H2O [cytosol] + ATP [cytosol] + Cd2 plus [cytosol] → H+ [cytosol] + ADP [cytosol] + Phosphate [cytosol] + Cd2 plus [extracellular space]
   Genes: Soil772|Soil772.peg.920

132. export_MNXM11
   Diphosphate [cytosol] → PPi [extracellular space]

133. export_MNXM1289
   Oxalosuccinate [cytosol] → MNXM1289 [extracellular space]

134. export_MNXM13
   CO2 [cytosol] → CO2 [extracellular space]

135. export_MNXM145844
   Carboxyphosphate [cytosol] → MNXM145844 [extracellular space]

136. export_MNXM15
   Ammonium [cytosol] → Ammonium [extracellular space]

137. export_MNXM168
   Adenine [cytosol] → MNXM168 [extracellular space]

138. export_MNXM186
   D-Xylulose 5-phosphate [cytosol] → MNXM186 [extracellular space]

139. export_MNXM192
   4-Aminobutanoate [cytosol] → MNXM192 [extracellular space]

140. export_MNXM1
   H+ [cytosol] → H+ [extracellular space]

141. export_MNXM26
   Acetate [cytosol] → MNXM26 [extracellular space]

142. export_MNXM27
   Sodium [cytosol] → Sodium [extracellular space]

143. export_MNXM285
   D-Lactate [cytosol] → MNXM285 [extracellular space]

144. export_MNXM2
   H2O [cytosol] → H2O [extracellular space]

145. export_MNXM310
   Methylglyoxal [cytosol] → MNXM310 [extracellular space]

146. export_MNXM339
   D-glucono-1,5-lactone [cytosol] → MNXM339 [extracellular space]

147. export_MNXM429
   6-phospho-D-glucono-1,5-lactone [cytosol] → MNXM429 [extracellular space]

148. export_MNXM4391
   5'-deoxyribose [cytosol] → MNXM4391 [extracellular space]

149. export_MNXM4505
   Cd2 plus [cytosol] → Cd2 plus [extracellular space]

150. export_MNXM460
   Dihydroxyacetone [cytosol] → MNXM460 [extracellular space]

151. export_MNXM477
   malonate [cytosol] → MNXM477 [extracellular space]

152. export_MNXM508
   Beta D glucose 6 phosphate [cytosol] → MNXM508 [extracellular space]

153. export_MNXM622
   1-deoxy-D-xylulose 5-phosphate [cytosol] → MNXM622 [extracellular space]

154. export_MNXM650
   Acrylyl CoA [cytosol] → MNXM650 [extracellular space]

155. export_MNXM77
   Dihydroxyacetone phosphate [cytosol] → MNXM77 [extracellular space]

156. export_MNXM820
   O-Succinyl-L-homoserine [cytosol] → MNXM820 [extracellular space]

157. export_MNXM90960
   Co2+ [cytosol] → Co2+ [extracellular space]

158. export_MNXM911
   Delta1-Piperideine-2-carboxylate [cytosol] → MNXM911 [extracellular space]

159. export_MNXM933
   (S)-methylmalonate-semialdehyde [cytosol] → MNXM933 [extracellular space]

160. export_MNXM93
   Fumarate [cytosol] → MNXM93 [extracellular space]

161. export_MNXM98
   L-Malate [cytosol] → MNXM98 [extracellular space]

162. export_MNXM99
   alpha-D-glucopyranose [cytosol] → MNXM99 [extracellular space]

163. export_MNXM9
   Phosphate [cytosol] → Phosphate [extracellular space]

164. export_S18-N-terminal-L-alanine
   an N-terminal L-alanyl-[S18 protein of 30S ribosome] [cytosol] → S18-N-terminal-L-alanine [extracellular space]

165. MNXR95424_e
   H2O [cytosol] + ATP [cytosol] + R Acetoin [extracellular space] → H+ [cytosol] + R Acetoin [cytosol] + ADP [cytosol] + Phosphate [cytosol]
   Genes: Soil772|Soil772.peg.1524 and Soil772|Soil772.peg.679 and Soil772|Soil772.peg.836

166. MNXR95425_e
   H2O [cytosol] + ATP [cytosol] + R Acetoin [cytosol] → H+ [cytosol] + ADP [cytosol] + Phosphate [cytosol] + R Acetoin [extracellular space]
   Genes: Soil772|Soil772.peg.1524 and Soil772|Soil772.peg.679 and Soil772|Soil772.peg.836

167. MNXR95703_e
   H2O [cytosol] + ATP [cytosol] + L-Alanine [extracellular space] → H+ [cytosol] + L-Alanine [cytosol] + ADP [cytosol] + Phosphate [cytosol]
   Genes: Soil772|Soil772.peg.207

168. export_MNXM32
   L-Alanine [cytosol] → L-Alanine [extracellular space]

169. MNXR95704_e
   H+ [extracellular space] + L-Alanine [extracellular space] → H+ [cytosol] + L-Alanine [cytosol]
   Genes: Soil772|Soil772.peg.276

170. MNXR96074_e
   H+ [extracellular space] + Arsenate [extracellular space] ⇌ H+ [cytosol] + Arsenate [cytosol]
   Genes: Soil772|Soil772.peg.2669

171. MNXR96075_e
   Arsenate [cytosol] + Sodium [extracellular space] → Sodium [cytosol] + Arsenate [extracellular space]
   Genes: Soil772|Soil772.peg.923

172. MNXR96212_e
   H+ [extracellular space] + Beta-Alanine [extracellular space] → H+ [cytosol] + Beta-Alanine [cytosol]
   Genes: Soil772|Soil772.peg.276

173. export_MNXM144
   Beta-Alanine [cytosol] → Beta-Alanine [extracellular space]

174. MNXR138108_e
   2 H+ [cytosol] + Menaquinol 6 [cytosol] + 2 Ferricytochrome c-553 [cytosol] → Menaquinone 6 [cytosol] + 4 H+ [extracellular space] + 2 Ferrocytochrome c-553 [cytosol]

175. MNXR138189_e
   4 H+ [cytosol] + 0.5 O2 [cytosol] + 2 Ferrocytochrome c-553 [cytosol] → H2O [cytosol] + 2 H+ [extracellular space] + 4 Ferricytochrome c-553 [cytosol]
   Genes: Soil772|Soil772.peg.282 and Soil772|Soil772.peg.283

176. MNXR96964_e
   2 H+ [cytosol] + Ubiquinol-8 [cytosol] + 4 Ferricytochrome c-553 [cytosol] → Ubiquinone-8 [cytosol] + 2 H+ [extracellular space] + 2 Ferrocytochrome c C42H53FeN8O6S2 [cytosol]
   Genes: Soil772|Soil772.peg.2794 and Soil772|Soil772.peg.2795 and Soil772|Soil772.peg.2796

177. MNXR138201_e
   H+ [cytosol] + Menaquinol 8 [cytosol] + 4 Ferricytochrome c-553 [cytosol] → Menaquinone 8 [cytosol] + 3 H+ [extracellular space] + 2 Ferrocytochrome c-553 [cytosol]
   Genes: Soil772|Soil772.peg.2908

178. MNXR101865_e
   4 H+ [cytosol] + NADH [cytosol] + Menaquinone 8 [cytosol] → Menaquinol 8 [cytosol] + NAD+ [cytosol] + 3 H+ [extracellular space]
   Genes: Soil772|Soil772.peg.874 or (Soil772|Soil772.peg.868 and Soil772|Soil772.peg.869 and Soil772|Soil772.peg.870 and Soil772|Soil772.peg.871 and Soil772|Soil772.peg.872 and Soil772|Soil772.peg.874 and Soil772|Soil772.peg.878 and Soil772|Soil772.peg.881)

179. MNXR97032_e
   2 H+ [cytosol] + Menaquinol 8 [cytosol] + 0.5 O2 [cytosol] → H2O [cytosol] + Menaquinone 8 [cytosol] + 2 H+ [extracellular space]
   Genes: Soil772|Soil772.peg.1693 or (Soil772|Soil772.peg.1692 and Soil772|Soil772.peg.1693)

180. MNXR102004_e
   Menaquinol 8 [cytosol] + 2 Nitric oxide [extracellular space] → Menaquinone 8 [cytosol] + H2O [extracellular space] + Nitrous oxide [extracellular space]
   Genes: Soil772|Soil772.peg.467

181. MNXR101797_e
   Nitrous oxide [extracellular space] ⇌ Nitrous oxide [cytosol]
   Genes: none (spontaneous)

182. MNXR138191_e
   5.98 H+ [cytosol] + O2 [cytosol] + 4 Ferrocytochrome c-553 [cytosol] → 1.99 H2O [cytosol] + 0.005 Superoxide anion [cytosol] + 2 H+ [extracellular space] + 4 Ferricytochrome c-553 [cytosol]
   Genes: Soil772|Soil772.peg.2230

183. MNXR96796_e
   H+ [cytosol] + 2 Chloride [extracellular space] → 2 Chloride [cytosol] + H+ [extracellular space]

184. MNXR96797_c
   Chloride [cytosol] ⇌ Chloride [extracellular space]
   Genes: Soil772|Soil772.peg.1702

185. export_MNXM43
   Chloride [cytosol] → Chloride [extracellular space]

186. MNXR96908_e
   Gamma-butyrobetaine [cytosol] + L-Carnitine [extracellular space] → L-Carnitine [cytosol] + Gamma-butyrobetaine [extracellular space]

187. MNXR100052_e
   H2O [cytosol] + ATP [cytosol] + Gamma-butyrobetaine [extracellular space] → H+ [cytosol] + Gamma-butyrobetaine [cytosol] + ADP [cytosol] + Phosphate [cytosol]
   Genes: Soil772|Soil772.peg.292 and Soil772|Soil772.peg.293

188. MNXR96912_e
   H2O [cytosol] + ATP [cytosol] + Chromate [extracellular space] → H+ [cytosol] + Chromate [cytosol] + ADP [cytosol] + Phosphate [cytosol]
   Genes: Soil772|Soil772.peg.1682

189. MNXR96913_e
   Chromate [cytosol] + H+ [extracellular space] → H+ [cytosol] + Chromate [extracellular space]

190. MNXR96952_e
   H2O [cytosol] + ATP [cytosol] + Cu2+ [extracellular space] → H+ [cytosol] + Cu2+ [cytosol] + ADP [cytosol] + Phosphate [cytosol]
   Genes: Soil772|Soil772.peg.1617

191. MNXR96950_e
   H2O [cytosol] + ATP [cytosol] + Cu2+ [cytosol] → H+ [cytosol] + ADP [cytosol] + Phosphate [cytosol] + Cu2+ [extracellular space]
   Genes: Soil772|Soil772.peg.920

192. MNXR97025_e
   H2O [cytosol] + ATP [cytosol] + L-Cysteine [extracellular space] → H+ [cytosol] + L-Cysteine [cytosol] + ADP [cytosol] + Phosphate [cytosol]
   Genes: Soil772|Soil772.peg.1682

193. MNXR97029_e
   L-Cysteine [cytosol] → L-Cysteine [extracellular space]
   Genes: Soil772|Soil772.peg.1994 or Soil772|Soil772.peg.95

194. MNXR97135_e
   H+ [extracellular space] + D-Alanine [extracellular space] → H+ [cytosol] + D-Alanine [cytosol]
   Genes: Soil772|Soil772.peg.276

195. export_MNXM156
   D-Alanine [cytosol] → D-Alanine [extracellular space]

196. MNXR95934_e
   H2O [cytosol] + ATP [cytosol] + D Arabinose [extracellular space] → H+ [cytosol] + D Arabinose [cytosol] + ADP [cytosol] + Phosphate [cytosol]
   Genes: Soil772|Soil772.peg.1989

197. MNXR97149_e
   D Arabinose [cytosol] + H+ [extracellular space] → H+ [cytosol] + D Arabinose [extracellular space]
   Genes: Soil772|Soil772.peg.2517

198. MNXR138359_e
   Phosphoenolpyruvate [cytosol] + D-Fructose [extracellular space] → D-Fructose 1-phosphate [cytosol] + Pyruvate [cytosol]
   Genes: Soil772|Soil772.peg.2643 and Soil772|Soil772.peg.2645

199. MNXR138360_e
   Phosphoenolpyruvate [cytosol] + D-Fructose [extracellular space] → Pyruvate [cytosol] + D-Fructose 6-phosphate [cytosol]
   Genes: Soil772|Soil772.peg.2643 and Soil772|Soil772.peg.2645

200. MNXR138362_e
   H+ [extracellular space] + D-Fructose [extracellular space] → H+ [cytosol] + D-Fructose [cytosol]
   Genes: Soil772|Soil772.peg.2673

201. export_MNXM1380
   D-Fructose [cytosol] → D-Fructose [extracellular space]

202. MNXR100026_e
   H+ [extracellular space] + D-Galactose [extracellular space] → H+ [cytosol] + D-Galactose [cytosol]
   Genes: Soil772|Soil772.peg.2516

203. export_MNXM390
   D-Galactose [cytosol] → D-Galactose [extracellular space]

204. MNXR100236_e
   H2O [cytosol] + ATP [cytosol] + D-Glucose [extracellular space] → H+ [cytosol] + D-Glucose [cytosol] + ADP [cytosol] + Phosphate [cytosol]
   Genes: Soil772|Soil772.peg.2308

205. MNXR134812_c
   H+ [cytosol] + D Mannose [cytosol] + D-Glucose [extracellular space] ⇌ D-Glucose [cytosol] + H+ [extracellular space] + D-Mannose [extracellular space]
   Genes: Soil772|Soil772.peg.2673

206. MNXR101403_c
   H+ [extracellular space] + D-Mannose [extracellular space] ⇌ H+ [cytosol] + D Mannose [cytosol]
   Genes: Soil772|Soil772.peg.2673

207. export_MNXM41
   D-Glucose [cytosol] → D-Glucose [extracellular space]

208. MNXR100237_e
   Phosphoenolpyruvate [cytosol] + D-Glucose [extracellular space] → D-Glucose 6-phosphate [cytosol] + Pyruvate [cytosol]
   Genes: Soil772|Soil772.peg.2643 and Soil772|Soil772.peg.2645

209. MNXR100238_e
   H+ [extracellular space] + D-Glucose [extracellular space] → H+ [cytosol] + D-Glucose [cytosol]
   Genes: Soil772|Soil772.peg.2516

210. MNXR100299_e
   H2O [cytosol] + ATP [cytosol] + L-Glutamate [extracellular space] → H+ [cytosol] + ADP [cytosol] + L-Glutamate [cytosol] + Phosphate [cytosol]
   Genes: Soil772|Soil772.peg.1682

211. MNXR100300_e
   H+ [extracellular space] + L-Glutamate [extracellular space] ⇌ H+ [cytosol] + L-Glutamate [cytosol]
   Genes: Soil772|Soil772.peg.802

212. export_MNXM89557
   L-Glutamate [cytosol] → L-Glutamate [extracellular space]

213. MNXR100285_e
   Sodium [extracellular space] + L-Glutamate [extracellular space] → Sodium [cytosol] + L-Glutamate [cytosol]
   Genes: Soil772|Soil772.peg.1759 or Soil772|Soil772.peg.802

214. MNXR100367_e
   H2O [cytosol] + ATP [cytosol] + Glycine [extracellular space] → H+ [cytosol] + Glycine [cytosol] + ADP [cytosol] + Phosphate [cytosol]
   Genes: Soil772|Soil772.peg.207

215. export_MNXM29
   Glycine [cytosol] → Glycine [extracellular space]

216. MNXR100368_e
   H+ [extracellular space] + Glycine [extracellular space] → H+ [cytosol] + Glycine [cytosol]
   Genes: Soil772|Soil772.peg.276

217. MNXR100320_e
   H2O [cytosol] + ATP [cytosol] + Glycerol 3-phosphate [extracellular space] → H+ [cytosol] + Glycerol 3-phosphate [cytosol] + ADP [cytosol] + Phosphate [cytosol]
   Genes: Soil772|Soil772.peg.2308 or (Soil772|Soil772.peg.2298 and Soil772|Soil772.peg.2299) or (Soil772|Soil772.peg.2298 and Soil772|Soil772.peg.2308)

218. export_MNXM66
   Glycerol 3-phosphate [cytosol] → Glycerol 3-phosphate [extracellular space]

219. MNXR100494_e
   Hydrogen sulfide [extracellular space] ⇌ Hydrogen sulfide [cytosol]
   Genes: none (spontaneous)

220. export_MNXM89582
   Hydrogen sulfide [cytosol] → Hydrogen sulfide [extracellular space]

221. MNXR100495_e
   H2 [extracellular space] ⇌ H2 [cytosol]
   Genes: none (spontaneous)

222. MNXR100753_c
   2 H+ [cytosol] + H2 [cytosol] + Ubiquinone-8 [cytosol] → Ubiquinol-8 [cytosol] + 2 H+ [extracellular space]
   Genes: Soil772|Soil772.peg.1692

223. export_MNXM195
   H2 [cytosol] → H2 [extracellular space]

224. MNXR100624_e
   Hg2+ [cytosol] + H+ [extracellular space] → H+ [cytosol] + Hg2+ [extracellular space]
   Genes: Soil772|Soil772.peg.1044

225. MNXR100625_e
   Hg2+ [extracellular space] ⇌ Hg2+ [cytosol]

226. MNXR100623_c
   Hg2+ [cytosol] + H2O [cytosol] + ATP [cytosol] → H+ [cytosol] + ADP [cytosol] + Phosphate [cytosol] + Hg2+ [extracellular space]
   Genes: Soil772|Soil772.peg.920

227. MNXR100821_e
   H2O [cytosol] + ATP [cytosol] + L-Isoleucine [extracellular space] → H+ [cytosol] + L-Isoleucine [cytosol] + ADP [cytosol] + Phosphate [cytosol]
   Genes: Soil772|Soil772.peg.207

228. export_MNXM231
   L-Isoleucine [cytosol] → L-Isoleucine [extracellular space]

229. MNXR101362_e
   H2O [cytosol] + ATP [cytosol] + Maltose [extracellular space] → H+ [cytosol] + Maltose [cytosol] + ADP [cytosol] + Phosphate [cytosol]
   Genes: Soil772|Soil772.peg.2300 or Soil772|Soil772.peg.2308 or (Soil772|Soil772.peg.2298 and Soil772|Soil772.peg.2308)

230. export_MNXM165
   Maltose [cytosol] → Maltose [extracellular space]

231. MNXR101363_e
   Phosphoenolpyruvate [cytosol] + Maltose [extracellular space] → Pyruvate [cytosol] + Maltose 6'-phosphate [cytosol]
   Genes: Soil772|Soil772.peg.2643 and Soil772|Soil772.peg.2645

232. MNXR101505_e
   H2O [cytosol] + ATP [cytosol] + Magnesium [extracellular space] → H+ [cytosol] + Magnesium [cytosol] + ADP [cytosol] + Phosphate [cytosol]
   Genes: Soil772|Soil772.peg.2959 or Soil772|Soil772.peg.481

233. MNXR101507_e
   Magnesium [cytosol] ⇌ Magnesium [extracellular space]
   Genes: Soil772|Soil772.peg.2781 or Soil772|Soil772.peg.481

234. export_MNXM653
   Magnesium [cytosol] → Magnesium [extracellular space]

235. MNXR101669_e
   Mn2+ [cytosol] + H+ [extracellular space] → H+ [cytosol] + Mn2+ [extracellular space]
   Genes: Soil772|Soil772.peg.1044 or Soil772|Soil772.peg.964

236. MNXR101680_e
   H2O [cytosol] + ATP [cytosol] + Mn2+ [extracellular space] → H+ [cytosol] + Mn2+ [cytosol] + ADP [cytosol] + Phosphate [cytosol]
   Genes: Soil772|Soil772.peg.1260 or Soil772|Soil772.peg.1617

237. export_MNXM2255
   Mn2+ [cytosol] → Mn2+ [extracellular space]

238. MNXR101681_e
   H+ [extracellular space] + Mn2+ [extracellular space] → H+ [cytosol] + Mn2+ [cytosol]
   Genes: Soil772|Soil772.peg.1542

239. MNXR101998_e
   Nitric oxide [extracellular space] ⇌ Nitric oxide [cytosol]

240. export_MNXM228
   Nitric oxide [cytosol] → Nitric oxide [extracellular space]

241. MNXR103210_e
   H2O [cytosol] + ATP [cytosol] + L-Proline [extracellular space] → H+ [cytosol] + L-Proline [cytosol] + ADP [cytosol] + Phosphate [cytosol]
   Genes: Soil772|Soil772.peg.1682 or Soil772|Soil772.peg.292 or Soil772|Soil772.peg.293

242. MNXR103211_e
   H+ [extracellular space] + L-Proline [extracellular space] ⇌ H+ [cytosol] + L-Proline [cytosol]
   Genes: Soil772|Soil772.peg.2247

243. MNXR103213_c
   L-Proline [cytosol] ⇌ L-Proline [extracellular space]
   Genes: Soil772|Soil772.peg.618

244. export_MNXM114
   L-Proline [cytosol] → L-Proline [extracellular space]

245. MNXR104034_e
   H2O [cytosol] + ATP [cytosol] + D-Ribose [extracellular space] → H+ [cytosol] + D-Ribose [cytosol] + ADP [cytosol] + Phosphate [cytosol]
   Genes: Soil772|Soil772.peg.1542 or Soil772|Soil772.peg.2304 or Soil772|Soil772.peg.2308 or Soil772|Soil772.peg.2531

246. MNXR104035_e
   H2O [cytosol] + D-Ribose [cytosol] + ATP [cytosol] → H+ [cytosol] + ADP [cytosol] + Phosphate [cytosol] + D-Ribose [extracellular space]
   Genes: Soil772|Soil772.peg.2304

247. export_MNXM242
   D-Ribose [cytosol] → D-Ribose [extracellular space]

248. MNXR104467_e
   2 Sodium [extracellular space] + Sulfate [extracellular space] → 2 Sodium [cytosol] + Sulfate [cytosol]
   Genes: Soil772|Soil772.peg.1639

249. export_MNXM58
   Sulfate [cytosol] → Sulfate [extracellular space]

250. MNXR104655_e
   H2O [cytosol] + ATP [cytosol] + Sulfate [extracellular space] → H+ [cytosol] + Sulfate [cytosol] + ADP [cytosol] + Phosphate [cytosol]
   Genes: Soil772|Soil772.peg.1682

251. MNXR104494_e
   H2O [cytosol] + ATP [cytosol] + Spermidine [extracellular space] → H+ [cytosol] + Spermidine [cytosol] + ADP [cytosol] + Phosphate [cytosol]
   Genes: Soil772|Soil772.peg.1227 or Soil772|Soil772.peg.1682

252. MNXR104497_e
   Spermidine [cytosol] + H+ [extracellular space] → H+ [cytosol] + Spermidine [extracellular space]
   Genes: Soil772|Soil772.peg.1824

253. MNXR138845_e
   Sulfur [extracellular space] ⇌ Sulfur [cytosol]
   Genes: none (spontaneous)

254. export_MNXM89
   Sulfur [cytosol] → Sulfur [extracellular space]

255. MNXR104849_e
   H2O [cytosol] + ATP [cytosol] + L-Threonine [extracellular space] → H+ [cytosol] + L-Threonine [cytosol] + ADP [cytosol] + Phosphate [cytosol]
   Genes: Soil772|Soil772.peg.207

256. MNXR104851_e
   L-Threonine [cytosol] + H+ [extracellular space] → H+ [cytosol] + L-Threonine [extracellular space]
   Genes: Soil772|Soil772.peg.575

257. MNXR138881_e
   H2O [cytosol] + ATP [cytosol] + Trehalose [extracellular space] → H+ [cytosol] + ADP [cytosol] + Phosphate [cytosol] + Trehalose [cytosol]
   Genes: Soil772|Soil772.peg.2308

258. export_MNXM87661
   Trehalose [cytosol] → Trehalose [extracellular space]

259. MNXR138882_e
   Phosphoenolpyruvate [cytosol] + Trehalose [extracellular space] → Pyruvate [cytosol] + Alpha,alpha'-Trehalose 6-phosphate [cytosol]
   Genes: Soil772|Soil772.peg.2643 and Soil772|Soil772.peg.2645